One subsystem of AGORA2 Escherichia coli KTE137, a genome-scale metabolic model of Escherichia coli KTE137, version 2.01: 17 reactions and 29 genes.

1. 5aizc decarboxylase, EC 4.1.1.21
   5-amino-1-(5-phospho-D-ribosyl)imidazole-4-carboxylate + H+ → 5-amino-1-(5-phospho-D-ribosyl)imidazole + CO2  (cytosol)
   Genes: (WIY_RS20505 and WIY_RS20500) or WIY_RS20505 or WIY_RS20500

2. 5-Hydroxyisourate amidohydrolase
   5-Hydroxyisourate + H2O ⇌ 5-Hydroxy-2-oxo-4-ureido-2,5-dihydro-1H-imidazole-5-carboxylate + H+  (cytosol)
   Genes: WIY_RS17915 or WP_000126520.1

3. Adenosine Deaminase, EC 3.5.4.4
   Adenosine + H2O + H+ → Inosine + Ammonium  (cytosol)
   Genes: WP_000567511.1 or WIY_RS15460

4. Purine-Nucleoside Phosphorylase (Inosine), EC 2.4.2.1, 2.4.2.15
   Inosine + phosphate ⇌ Hypoxanthine + alpha-D-Ribose 1-phosphate  (cytosol)
   Genes: WIY_RS22880 or WIY_RS11035 or (WP_000224879.1 or WP_000283878.1)

5. Purine-Nucleoside Phosphorylase (Deoxyinosine), EC 2.4.2.1, 2.4.2.4
   Deoxyinosine + phosphate ⇌ 2-Deoxy-D-ribose 1-phosphate + Hypoxanthine  (cytosol)
   Genes: WIY_RS22880 or WIY_RS11035 or (WP_000283878.1 or WP_000224879.1)

6. Purine-Nucleoside Phosphorylase (Deoxyadenosine), EC 2.4.2.1
   2-deoxyadenosine + phosphate ⇌ 2-Deoxy-D-ribose 1-phosphate + Adenine  (cytosol)
   Genes: WIY_RS22880 or WIY_RS11035 or (WP_000224879.1 or WP_000283878.1)

7. Purine-Nucleoside Phosphorylase (Deoxyguanosine), EC 2.4.2.1, 2.4.2.4
   Deoxyguanosine + phosphate ⇌ 2-Deoxy-D-ribose 1-phosphate + Guanine  (cytosol)
   Genes: WIY_RS22880 or WIY_RS11035 or (WP_000224879.1 or WP_000283878.1)

8. Guanine Deaminase, EC 3.5.4.3
   Guanine + H2O + H+ → Ammonium + Xanthine  (cytosol)
   Genes: (WP_000012245.1 or WIY_RS08725) or (WIY_RS15460 or WP_000567511.1)

9. Xanthine phosphoribosyltransferase, reversible, EC 2.4.2.22, 2.4.2.8
   Diphosphate + Xanthosine 5-phosphate ⇌ 5-Phospho-alpha-D-ribose 1-diphosphate + Xanthine  (cytosol)
   Genes: WIY_RS22155 or WIY_RS21610 or WP_001291991.1

10. Xanthine:NAD+ Oxidoreductase, EC 1.17.1.4
   H2O + NAD+ + Xanthine → H+ + NADH + Urate  (cytosol)
   Genes: WIY_RS08810 and WIY_RS08805 and WIY_RS08800

11. Purine-Nucleoside Phosphorylase (Guanosine), EC 2.4.2.1, 2.4.2.15
   Guanosine + phosphate ⇌ Guanine + alpha-D-Ribose 1-phosphate  (cytosol)
   Genes: WIY_RS22880 or WIY_RS11035 or (WP_000224879.1 or WP_000283878.1)

12. Purine nucleoside:orthophosphate ribosyltransferase
   Nebularine + phosphate ⇌ Purine + alpha-D-Ribose 1-phosphate  (cytosol)
   Genes: WP_000224879.1 or WP_000283878.1

13. adenosine hydrolase, EC 3.2.2.8
   Adenosine + H2O → Adenine + D-ribose  (cytosol)
   Genes: WIY_RS22655 or WIY_RS12160 or WIY_RS22650

14. allantoinase, EC 3.5.2.5
   Allantoin + H2O → allantoate + H+  (cytosol)
   Genes: WIY_RS20555

15. 5-Nucleotidase (IMP), EC 3.1.3.5, 3.1.3.99
   H2O + IMP → Inosine + phosphate  (cytosol)
   Genes: WIY_RS20685 or WIY_RS02990 or WIY_RS02995 or WIY_RS02980

16. ureidoglycolate dehydrogenase, EC 1.1.1.154
   NAD+ + (-)-Ureidoglycolate → H+ + NADH + Oxalureate  (cytosol)
   Genes: (WP_000703882.1 or WIY_RS20530 or WP_000214542.1) or (WP_000703882.1 or WIY_RS20530 or WP_000214542.1)

17. (S)-urdglyc[c]:nad[c]P+ oxidoreductase, EC 1.1.1.154
   NADP+ + (-)-Ureidoglycolate ⇌ H+ + NADPH + Oxalureate  (cytosol)
   Genes: (WIY_RS20530 or WP_000214542.1 or WP_000703882.1) or (WP_000703882.1 or WIY_RS20530 or WP_000214542.1)

Genes: WIY_RS20505, WIY_RS20500, WIY_RS17915, WP_000126520.1, WP_000567511.1, WIY_RS15460, WIY_RS22655, WIY_RS12160, WIY_RS22650, WIY_RS20555, WP_000012245.1, WIY_RS08725, WIY_RS20685, WIY_RS02990, WIY_RS02995, WIY_RS02980, WP_000224879.1, WP_000283878.1, WIY_RS22880, WIY_RS11035, WP_000703882.1, WIY_RS20530, WP_000214542.1, WIY_RS22155, WIY_RS21610, WP_001291991.1, WIY_RS08810, WIY_RS08805, WIY_RS08800

Subsystem: Purine catabolism